Tryptophan metabolism in Lactobacillus delbrueckii
Subsystem of Lactobacillus delbrueckii ZN7a-9 (Tjmoutinho/Lactobacillus), a genome-scale metabolic model of Lactobacillus delbrueckii. It holds 5 reactions and 2 genes.
The model file names no subsystems; reactions are grouped by the subsystem or pathway that their identifiers have in BiGG, VMH, KEGG or MetaCyc, so a group may be only a fragment of its pathway.

1. 5-Hydroxykynurenamine decarboxy-lyase, EC 4.1.1.28
   CO2 + 5-Hydroxykynurenamine <-> H+ + 5-Hydroxykynurenine  (cytosol)
   Genes: 1217420_._3_._peg_._537

2. L-Tryptophan decarboxy-lyase, EC 4.1.1.105, 4.1.1.28
   L-Tryptophan + H+ -> CO2 + Tryptamine  (cytosol)
   Genes: 1217420_._3_._peg_._537

3. rxn03366, EC 1.2.1.-
   H2O + NADP + 5-(2'-Formylethyl)-4,6-dihydroxypicolinate <-> NADPH + 2 H+ + 5-(2'-Carboxyethyl)-4,6-dihydroxypicolinate  (cytosol)
   Genes: 1217420_._3_._peg_._171

4. rxn03365, EC 1.2.1.-
   H2O + NAD + 5-(2'-Formylethyl)-4,6-dihydroxypicolinate <-> NADH + 2 H+ + 5-(2'-Carboxyethyl)-4,6-dihydroxypicolinate  (cytosol)
   Genes: 1217420_._3_._peg_._171

5. 5-Hydroxy-L-tryptophan decarboxy-lyase, EC 4.1.1.28
   H+ + 5-Hydroxy-L-tryptophan <-> CO2 + Serotonin  (cytosol)
   Genes: 1217420_._3_._peg_._537

Genes: 1217420_._3_._peg_._537, 1217420_._3_._peg_._171